One subsystem of Path2Models BMID000000140807, a genome-scale metabolic model of Staphylococcus aureus (strain N315): 29 reactions and 19 genes.
The model assigns no subsystems; reactions are grouped by the KEGG pathway of their KEGG reaction, so a group may be only a fragment of its pathway. Arrows are two-way because the pipeline did not curate directions.

1. L-serine hydro-lyase [adding 1-C-(indol-3-yl)glycerol 3-phosphate; L-tryptophan and glyceraldehyde-3-phosphate-forming], EC 4.2.1.20
   H2O + D-glyceraldehyde 3-phosphate + L-tryptophan zwitterion <=> L-serine + (1S,2R)-1-C-(indol-3-yl)glycerol 3-phosphate(2-)  (intracellular)
   Genes: SA1204 or SA1205

2. (1S,2R)-1-C-(indol-3-yl)glycerol 3-phosphate D-glyceraldehyde-3-phosphate-lyase, EC 4.1.2.8, 4.2.1.20
   indole + D-glyceraldehyde 3-phosphate <=> (1S,2R)-1-C-(indol-3-yl)glycerol 3-phosphate(2-)  (intracellular)
   Genes: SA1205

3. 1-(2-Carboxyphenylamino)-1-deoxy-D-ribulose-5-phosphate carboxy-lyase(cyclizing), EC 4.1.1.48
   H(+) + 1-(2-carboxylatophenylamino)-1-deoxy-D-ribulose 5-phosphate(3-) <=> CO(2) + H2O + (1S,2R)-1-C-(indol-3-yl)glycerol 3-phosphate(2-)  (intracellular)
   Genes: SA1202

4. prephenate hydro-lyase (decarboxylating; phenylpyruvate-forming), EC 1.3.1.12, 4.2.1.51, 4.2.1.91
   H(+) + prephenate <=> CO(2) + H2O + keto-phenylpyruvate  (intracellular)
   Genes: SA1731

5. L-arogenate hydro-lyase (decarboxylating; L-phenylalanine-forming), EC 4.2.1.51, 4.2.1.91
   H(+) + L-arogenate(1-) <=> CO(2) + H2O + L-phenylalanine  (intracellular)
   Genes: SA1731

6. Prephenate:NAD+ oxidoreductase(decarboxylating), EC 1.3.1.12, 1.3.1.43, 1.3.1.52
   prephenate + NAD(+) <=> NADH(2-) + CO(2) + 3-(4-hydroxyphenyl)pyruvate  (intracellular)
   Genes: SA1197

7. L-tyrosine:2-oxoglutarate aminotransferase, EC 2.6.1.1, 2.6.1.5, 2.6.1.57, 2.6.1.9
   2-oxoglutarate + L-tyrosine zwitterion <=> 3-(4-hydroxyphenyl)pyruvate + L-glutamate  (intracellular)
   Genes: SA0679 or SA2469

8. Prephenate:NADP+ oxidoreductase(decarboxylating), EC 1.3.1.13, 1.3.1.43
   CO(2) + 3-(4-hydroxyphenyl)pyruvate + NADPH <=> NADP(+) + prephenate  (intracellular)
   Genes: SA1197

9. Shikimate:NADP+ 3-oxidoreductase, EC 1.1.1.25, 1.1.1.282
   H(+) + NADPH + 3-Dehydroshikimate <=> NADP(+) + shikimate  (intracellular)
   Genes: SA1424

10. ATP:shikimate 3-phosphotransferase, EC 2.7.1.71
   H(+) + 3-phosphoshikimate + ADP <=> ATP + shikimate  (intracellular)
   Genes: SA1368

11. Shikimate:pyrroloquinoline-quinone 3-oxidoreductase, EC 1.1.5.8, 1.1.99.25
   3-Dehydroshikimate + pyrroloquinoline quinol(3-) <=> pyrroloquinoline quinone + shikimate  (intracellular)
   Genes: SA1424

12. shikimate:NAD+ 3-oxidoreductase, EC 1.1.1.-, 1.1.1.25, 1.1.1.282
   H(+) + NADH(2-) + 3-Dehydroshikimate <=> shikimate + NAD(+)  (intracellular)
   Genes: SA1424

13. L-phenylalanine:NAD+ oxidoreductase (deaminating), EC 1.4.1.20, 1.4.1.9
   H2O + NAD(+) + L-phenylalanine <=> H(+) + NADH(2-) + NH4(+) + keto-phenylpyruvate  (intracellular)
   Genes: SA0679 or SA2469

14. chorismate pyruvate-lyase (amino-accepting; anthranilate-forming), EC 4.1.3.27
   H(+) + anthranilate + H2O + pyruvate <=> NH4(+) + chorismate(2-)  (intracellular)
   Genes: SA1199 or SA1200

15. 5-O-(1-Carboxyvinyl)-3-phosphoshikimate phosphate-lyase (chorismate-forming), EC 4.2.3.5
   chorismate(2-) + phosphate <=> 5-O-(1-carboxylatovinyl)-3-phosphonatoshikimate  (intracellular)
   Genes: SA1299

16. Phosphoenolpyruvate:3-phosphoshikimate 5-O-(1-carboxyvinyl)-transferase, EC 2.5.1.19
   3-phosphoshikimate + phosphoenolpyruvate <=> 5-O-(1-carboxylatovinyl)-3-phosphonatoshikimate + phosphate  (intracellular)
   Genes: SA1297

17. Chorismate pyruvate-lyase (amino-accepting), EC 4.1.3.27
   H(+) + anthranilate + pyruvate + L-glutamate <=> chorismate(2-) + L-glutamine zwitterion  (intracellular)
   Genes: SA1199 or SA1200

18. Chorismate pyruvatemutase, EC 5.4.99.5
   chorismate(2-) <=> prephenate  (intracellular)
   Genes: SA1469 or SA1558

19. L-Phenylalanine:oxygen oxidoreductase (deaminating), EC 1.4.3.2
   H2O + dioxygen + L-phenylalanine <=> NH4(+) + keto-phenylpyruvate + hydrogen peroxide  (intracellular)
   Genes: SA0679 or SA2469

20. L-Tyrosine:oxygen oxidoreductase (deaminating), EC 1.4.3.2
   H(+) + H2O + dioxygen + L-tyrosine zwitterion <=> H(+) + NH4(+) + 3-(4-hydroxyphenyl)pyruvate + hydrogen peroxide  (intracellular)
   Genes: SA0679 or SA2469

21. L-tyrosine:pyruvate aminotransferase, EC 2.6.1.58
   pyruvate + L-tyrosine zwitterion <=> 3-(4-hydroxyphenyl)pyruvate + L-alanine zwitterion  (intracellular)
   Genes: SA0679 or SA2469

22. L-phenylalanine:pyruvate aminotransferase, EC 2.6.1.58
   pyruvate + L-phenylalanine <=> keto-phenylpyruvate + L-alanine zwitterion  (intracellular)
   Genes: SA0679 or SA2469

23. L-Phenylalanine:2-oxoglutarate aminotransferase, EC 2.6.1.1, 2.6.1.24, 2.6.1.42, 2.6.1.5, 2.6.1.57, 2.6.1.58, 2.6.1.60, 2.6.1.7, 2.6.1.9
   2-oxoglutarate + L-phenylalanine <=> keto-phenylpyruvate + L-glutamate  (intracellular)
   Genes: SA0679 or SA2469

24. L-serine hydro-lyase (adding indole; L-tryptophan-forming), EC 4.2.1.122, 4.2.1.20
   H2O + L-tryptophan zwitterion <=> indole + L-serine  (intracellular)
   Genes: SA1204 or SA1205

25. Phosphoenolpyruvate:D-erythrose-4-phosphate C-(1-carboxyvinyl)transferase (phosphate hydrolysing, 2-carboxy-2-oxoethyl-forming), EC 2.5.1.54, 4.1.2.15
   H2O + D-erythrose 4-phosphate(2-) + phosphoenolpyruvate <=> 7-phospho-2-dehydro-3-deoxy-D-arabino-heptonate + phosphate  (intracellular)
   Genes: SA1558

26. 2-Dehydro-3-deoxy-D-arabino-heptonate 7-phosphate phosphate-lyase (cyclyzing), EC 4.2.3.4, 4.6.1.3
   (-)-3-dehydroquinate + phosphate <=> 7-phospho-2-dehydro-3-deoxy-D-arabino-heptonate  (intracellular)
   Genes: SA1298

27. N-(5-Phospho-D-ribosyl)anthranilate:pyrophosphate phosphoribosyl-transferase, EC 2.4.2.18
   anthranilate + 5-phosphoribosyl diphosphate <=> diphosphate(3-) + N-(5-phosphonato-beta-D-ribosyl)anthranilate  (intracellular)
   Genes: SA1201

28. N-(5-Phospho-beta-D-ribosyl)anthranilate ketol-isomerase, EC 5.3.1.24
   N-(5-phosphonato-beta-D-ribosyl)anthranilate <=> 1-(2-carboxylatophenylamino)-1-deoxy-D-ribulose 5-phosphate(3-)  (intracellular)
   Genes: SA1203

29. 3-Dehydroquinate hydro-lyase, EC 4.2.1.10
   H2O + 3-Dehydroshikimate <=> (-)-3-dehydroquinate  (intracellular)
   Genes: SA0756

Genes: SA1204, SA1205, SA0679, SA2469, SA1558, SA1299, SA1202, SA1203, SA1201, SA1199, SA1200, SA1469, SA1731, SA1197, SA1297, SA1368, SA1424, SA0756, SA1298

Subsystem: Phenylalanine, tyrosine and tryptophan biosynthesis